Fatty acid oxidation in Homo sapiens
Subsystem of Homo sapiens (matthiaskoenig/cy3sbml), a genome-scale metabolic model of Homo sapiens. It holds 9 reactions and 5 genes.
The model file names no subsystems; reactions are grouped by the subsystem or pathway that their identifiers have in BiGG, VMH, KEGG or MetaCyc, so a group may be only a fragment of its pathway.

1. Beta oxidation of long chain fatty acid (FAOXC204)
   9 Coenzyme A + C20:4-CoA + 5 Flavin adenine dinucleotide oxidized + 9 Nicotinamide adenine dinucleotide + 9 H2O → 5 Flavin adenine dinucleotide reduced + 9 Nicotinamide adenine dinucleotide - reduced + 9 H+ + 10 Acetyl-CoA  (mitochondria)
   Genes: ACADM or ACADS

2. Beta oxidation of fatty acid (FAOXC182806m)
   5 Coenzyme A + 3 Flavin adenine dinucleotide oxidized + linoleic coenzyme A + 5 Nicotinamide adenine dinucleotide + 5 H2O → 3 Flavin adenine dinucleotide reduced + 5 Nicotinamide adenine dinucleotide - reduced + Octanoyl-CoA (n-C8:0CoA) + 5 H+ + 5 Acetyl-CoA  (mitochondria)
   Genes: ACADM or ACADS

3. Beta oxidation of med/long chain fatty acid (FAOXC80)
   3 Coenzyme A + 3 Flavin adenine dinucleotide oxidized + Octanoyl-CoA (n-C8:0CoA) + 3 Nicotinamide adenine dinucleotide + 3 H2O → 3 Flavin adenine dinucleotide reduced + 3 Nicotinamide adenine dinucleotide - reduced + 3 H+ + 4 Acetyl-CoA  (mitochondria)
   Genes: ACADM or ACADS

4. Beta oxidation  fatty acid (FAOXC1811603m)
   5 Coenzyme A + 4 Flavin adenine dinucleotide oxidized + 5 Nicotinamide adenine dinucleotide + 5 H2O + Octadecenoyl-CoA (n-C18:1CoA) → 4 Flavin adenine dinucleotide reduced + 5 Nicotinamide adenine dinucleotide - reduced + Octanoyl-CoA (n-C8:0CoA) + 5 H+ + 5 Acetyl-CoA  (mitochondria)
   Genes: ACADM or ACADS

5. Beta oxidation of long chain fatty acid (FAOXC180)
   Coenzyme A + Stearoyl-CoA (n-C18:0CoA) + Flavin adenine dinucleotide oxidized + Nicotinamide adenine dinucleotide + H2O → Flavin adenine dinucleotide reduced + Nicotinamide adenine dinucleotide - reduced + Palmitoyl-CoA (n-C16:0CoA) + H+ + Acetyl-CoA  (mitochondria)
   Genes: ACADM or ACADS

6. Beta oxidation of long chain fatty acid (FAOXC16080m)
   4 Coenzyme A + 4 Flavin adenine dinucleotide oxidized + Palmitoyl-CoA (n-C16:0CoA) + 4 Nicotinamide adenine dinucleotide + 4 H2O → 4 Flavin adenine dinucleotide reduced + 4 Nicotinamide adenine dinucleotide - reduced + Octanoyl-CoA (n-C8:0CoA) + 4 H+ + 4 Acetyl-CoA  (mitochondria)
   Genes: ACADM or ACADS

7. Beta oxidation of long chain fatty acid (FAOXC160)
   7 Coenzyme A + 7 Flavin adenine dinucleotide oxidized + Palmitoyl-CoA (n-C16:0CoA) + 7 Nicotinamide adenine dinucleotide + 7 H2O → 7 Flavin adenine dinucleotide reduced + 7 Nicotinamide adenine dinucleotide - reduced + 7 H+ + 8 Acetyl-CoA  (mitochondria)
   Genes: ACADM or ACADS

8. Electron transfer flavoprotein-ubiquinone oxidoreductase (ETFQO)
   Electron transfer flavoprotein reduced + Ubiquinone-10 → Electron transfer flavoprotein oxidized + Ubiquinol-10  (mitochondria)
   Genes: ETFDH

9. Electron transfer flavoprotein (ETF)
   Flavin adenine dinucleotide reduced + Electron transfer flavoprotein oxidized → Electron transfer flavoprotein reduced + Flavin adenine dinucleotide oxidized  (mitochondria)
   Genes: ETFA and ETFB

Genes: ACADM, ACADS, ETFDH, ETFA, ETFB